Microbial metabolism in diverse environments - Tenacibaculum finnmarkense
KEGG pathway tfi01120
Organism: Tenacibaculum finnmarkense (Prokaryotes > Bacteria > Bacteroidota > Tenacibaculum)
Genes are placed on KEGG's reference pathway by orthology. The organism may not use every step.
Only part of this genome's gene assignments is listed here.
Class: Pathway map

Pentose phosphate pathway, non-oxidative phase, fructose-6P => ribose-5P (module M00007, complete in this genome):
(1) D-Fructose 6-phosphate + D-Glyceraldehyde 3-phosphate <=> D-Erythrose 4-phosphate + D-Xylulose 5-phosphate. Reaction R01067.
(2) D-Erythrose 4-phosphate + D-Fructose 6-phosphate <=> Sedoheptulose 7-phosphate + D-Glyceraldehyde 3-phosphate. Sedoheptulose 7-phosphate + D-Glyceraldehyde 3-phosphate <=> D-Erythrose 4-phosphate + D-Fructose 6-phosphate (R08575, EC 2.2.1.2). Catalysed by transaldolase: fsa (PJJ26_03940).
(3) Sedoheptulose 7-phosphate + D-Glyceraldehyde 3-phosphate <=> D-Ribose 5-phosphate + D-Xylulose 5-phosphate. Reaction R01641.
(4) D-Xylulose 5-phosphate <=> D-Ribulose 5-phosphate. D-Ribulose 5-phosphate <=> D-Xylulose 5-phosphate (R01529, EC 5.1.3.1). Catalysed by ribulose-phosphate 3-epimerase: rpe (PJJ26_02050).
(5) D-Ribulose 5-phosphate <=> D-Ribose 5-phosphate. D-Ribose 5-phosphate <=> D-Ribulose 5-phosphate (R01056, EC 5.3.1.6). Catalysed by ribose 5-phosphate isomerase B: rpiB (PJJ26_13430).

Phosphate acetyltransferase-acetate kinase pathway, acetyl-CoA => acetate (module M00579, complete in this genome):
(1) Acetyl-CoA <=> Acetyl phosphate. Acetyl-CoA + Orthophosphate <=> CoA + Acetyl phosphate (R00230, EC 2.3.1.8). Catalysed by phosphate acetyltransferase: pta (PJJ26_02925).
(2) Acetyl phosphate <=> Acetate. ATP + Acetate <=> ADP + Acetyl phosphate (R00315, EC 2.7.2.1). Catalysed by acetate kinase: PJJ26_02930.

Reductive citrate cycle (Arnon-Buchanan cycle) (module M00173, partly present):
(1) Acetyl-CoA <=> Pyruvate. Reaction R01196 or R10866.
(2) Pyruvate <=> Phosphoenolpyruvate. Reaction R00199 or R00206.
(3) Phosphoenolpyruvate <=> Oxaloacetate. Reaction R00345.
* Alternative to steps 2-3: Pyruvate <=> Oxaloacetate. ATP + Pyruvate + HCO3- <=> ADP + Orthophosphate + Oxaloacetate (R00344, EC 6.4.1.1). Catalysed by pyruvate carboxylase: PJJ26_10510.
(4) Oxaloacetate <=> (S)-Malate. (S)-Malate + NAD+ <=> Oxaloacetate + NADH + H+ (R00342, EC 1.1.1.37). Catalysed by malate dehydrogenase: mdh (PJJ26_10525).
(5) (S)-Malate <=> Fumarate. (S)-Malate <=> Fumarate + H2O (R01082, EC 4.2.1.2). Catalysed by fumarate hydratase, class II: fumC (PJJ26_04960).
(6) Fumarate <=> Succinate. Quinone + Succinate <=> Hydroquinone + Fumarate (R02164, EC 1.3.5.1). Catalysed by succinate dehydrogenase flavoprotein subunit: PJJ26_13285; succinate dehydrogenase iron-sulfur subunit: PJJ26_13280; succinate dehydrogenase cytochrome b subunit: PJJ26_13290.
(7) Succinate <=> Succinyl-CoA. ATP + Succinate + CoA <=> ADP + Orthophosphate + Succinyl-CoA (R00405, EC 6.2.1.5). Catalysed by succinyl-CoA synthetase alpha subunit: sucD (PJJ26_05360); succinyl-CoA synthetase beta subunit: sucC (PJJ26_03775).
(8) Succinyl-CoA <=> 2-Oxoglutarate. Reaction R01197.
(9) 2-Oxoglutarate <=> Isocitrate. Isocitrate + NADP+ <=> 2-Oxoglutarate + CO2 + NADPH + H+ (R00267, EC 1.1.1.42). Catalysed by isocitrate dehydrogenase: PJJ26_04795.
(10) Isocitrate <=> cis-Aconitate. Isocitrate <=> cis-Aconitate + H2O (R01900, EC 4.2.1.3). Catalysed by aconitate hydratase 2 / 2-methylisocitrate dehydratase: PJJ26_06155; aconitate hydratase A / 2-methylisocitrate dehydratase: PJJ26_06160.
(11) cis-Aconitate <=> Citrate. Citrate <=> cis-Aconitate + H2O (R01325, EC 4.2.1.3). Catalysed by aconitate hydratase 2 / 2-methylisocitrate dehydratase: PJJ26_06155; aconitate hydratase A / 2-methylisocitrate dehydratase: PJJ26_06160.
(12) Citrate <=> (3S)-Citryl-CoA. Reaction R01322.
(13) (3S)-Citryl-CoA <=> Oxaloacetate + Acetyl-CoA. Reaction R00354.

Reductive pentose phosphate cycle (Calvin cycle) (module M00165, partly present):
(1) CO2 + D-Ribulose 1,5-bisphosphate <=> 3-Phospho-D-glycerate. Reaction R00024.
(2) 3-Phospho-D-glycerate <=> 3-Phospho-D-glyceroyl phosphate. Reaction R01512.
(3) 3-Phospho-D-glyceroyl phosphate <=> D-Glyceraldehyde 3-phosphate. Reaction R01061 or R01063.
(4) D-Glyceraldehyde 3-phosphate <=> Glycerone phosphate (R01015, EC 5.3.1.1). Catalysed by triosephosphate isomerase (TIM): tpiA (PJJ26_10360).
(5) D-Glyceraldehyde 3-phosphate + Glycerone phosphate <=> D-Fructose 1,6-bisphosphate. D-Fructose 1,6-bisphosphate <=> Glycerone phosphate + D-Glyceraldehyde 3-phosphate (R01068, EC 4.1.2.13). Catalysed by fructose-bisphosphate aldolase, class II: fbaA (PJJ26_02790).
(6) D-Fructose 1,6-bisphosphate <=> D-Fructose 6-phosphate. D-Fructose 1,6-bisphosphate + H2O <=> D-Fructose 6-phosphate + Orthophosphate (R00762, EC 3.1.3.11). Catalysed by fructose-1,6-bisphosphatase I: fbp (PJJ26_12530).
(7) D-Fructose 6-phosphate + D-Glyceraldehyde 3-phosphate <=> D-Erythrose 4-phosphate + D-Xylulose 5-phosphate. Reaction R01067.
(8) D-Erythrose 4-phosphate + Glycerone phosphate <=> Sedoheptulose 1,7-bisphosphate. Sedoheptulose 1,7-bisphosphate <=> Glycerone phosphate + D-Erythrose 4-phosphate (R01829, EC 4.1.2.13). Catalysed by fructose-bisphosphate aldolase, class II: fbaA.
(9) From the product of step 7: D-Erythrose 4-phosphate + D-Fructose 6-phosphate <=> Sedoheptulose 7-phosphate + D-Glyceraldehyde 3-phosphate. Reaction R08575 (fsa), as in step 2 of module M00007.
(10) From the product of step 8: Sedoheptulose 1,7-bisphosphate <=> Sedoheptulose 7-phosphate. Reaction R01845.
(11) Sedoheptulose 7-phosphate + D-Glyceraldehyde 3-phosphate <=> D-Ribose 5-phosphate + D-Xylulose 5-phosphate. Reaction R01641.
(12) D-Ribose 5-phosphate <=> D-Ribulose 5-phosphate. Reaction R01056 (rpiB), as in step 5 of module M00007.
(13) From the product of step 11: D-Xylulose 5-phosphate <=> D-Ribulose 5-phosphate. Reaction R01529 (rpe), as in step 4 of module M00007.
(14) D-Ribulose 5-phosphate <=> D-Ribulose 1,5-bisphosphate. Reaction R01523.

Pentose phosphate pathway (Pentose phosphate cycle) (module M00004, partly present):
(1) beta-D-Glucose 6-phosphate <=> D-Glucono-1,5-lactone 6-phosphate. Reaction R02736 or R10907.
(2) D-Glucono-1,5-lactone 6-phosphate <=> 6-Phospho-D-gluconate. Reaction R02035.
(3) 6-Phospho-D-gluconate <=> D-Ribulose 5-phosphate. Reaction R01528 or R10221.
(4) D-Ribulose 5-phosphate <=> D-Xylulose 5-phosphate. Reaction R01529 (rpe), as in step 4 of module M00007.
(5) From the product of step 3: D-Ribulose 5-phosphate <=> D-Ribose 5-phosphate. Reaction R01056 (rpiB), as in step 5 of module M00007.
(6) D-Ribose 5-phosphate + D-Xylulose 5-phosphate <=> Sedoheptulose 7-phosphate + D-Glyceraldehyde 3-phosphate. Reaction R01641.
(7) Sedoheptulose 7-phosphate + D-Glyceraldehyde 3-phosphate <=> D-Erythrose 4-phosphate + D-Fructose 6-phosphate. Reaction R08575 (fsa), as in step 2 of module M00007.
(8) D-Erythrose 4-phosphate + D-Xylulose 5-phosphate <=> D-Fructose 6-phosphate + D-Glyceraldehyde 3-phosphate. Reaction R01067.
(9) D-Fructose 6-phosphate <=> alpha-D-Glucose 6-phosphate. alpha-D-Glucose 6-phosphate <=> D-Fructose 6-phosphate (R13199, EC 5.3.1.9). Catalysed by glucose-6-phosphate isomerase: pgi (PJJ26_01320).
(10) alpha-D-Glucose 6-phosphate <=> beta-D-Glucose 6-phosphate (R02739, EC 5.3.1.9). Catalysed by glucose-6-phosphate isomerase: pgi.

Further reactions:
* Acetyl-CoA <=> Malonyl-CoA. ATP + Acetyl-CoA + HCO3- <=> ADP + Orthophosphate + Malonyl-CoA (R00742, EC 6.4.1.2). Catalysed by acetyl-CoA carboxylase, biotin carboxylase subunit: accC (PJJ26_11680); acetyl-CoA carboxylase carboxyl transferase subunit beta: accD (PJJ26_02785); acetyl-CoA carboxylase biotin carboxyl carrier protein: accB (PJJ26_11675).
* (S)-Methylmalonyl-CoA <=> (R)-Methylmalonyl-CoA. (R)-Methylmalonyl-CoA <=> (S)-Methylmalonyl-CoA (R02765, EC 5.1.99.1). Catalysed by methylmalonyl-CoA/ethylmalonyl-CoA epimerase: mce (PJJ26_02155).
* (S)-3-Hydroxybutanoyl-CoA <=> Acetoacetyl-CoA. (S)-3-Hydroxybutanoyl-CoA + NAD+ <=> Acetoacetyl-CoA + NADH + H+ (R01975, EC 1.1.1.35). Catalysed by 3-hydroxyacyl-CoA dehydrogenase: PJJ26_10260.
* Acetoacetyl-CoA <=> Acetyl-CoA. 2 Acetyl-CoA <=> CoA + Acetoacetyl-CoA (R00238, EC 2.3.1.16, 2.3.1.9). Catalysed by acetyl-CoA C-acetyltransferase: PJJ26_10615; acetyl-CoA acyltransferase: PJJ26_10265.
* (2S)-Ethylmalonyl-CoA <=> (2R)-Ethylmalonyl-CoA (R09979, EC 5.1.99.1). Catalysed by methylmalonyl-CoA/ethylmalonyl-CoA epimerase: mce.
* Oxaloacetate + Acetyl-CoA <=> Citrate. Citrate + CoA <=> Acetyl-CoA + H2O + Oxaloacetate (R00351, EC 2.3.3.1). Catalysed by citrate synthase: PJJ26_04445.
* Isocitrate <=> Oxalosuccinate. Isocitrate + NADP+ <=> Oxalosuccinate + NADPH + H+ (R01899, EC 1.1.1.42). Catalysed by isocitrate dehydrogenase: PJJ26_04795.
* Oxalosuccinate <=> 2-Oxoglutarate. Oxalosuccinate <=> 2-Oxoglutarate + CO2 (R00268, EC 1.1.1.42). Catalysed by isocitrate dehydrogenase: PJJ26_04795.
* 2-Oxoglutarate <=> L-Glutamate. L-Glutamate + NADP+ + H2O <=> 2-Oxoglutarate + Ammonia + NADPH + H+ (R00248, EC 1.4.1.4). Catalysed by glutamate dehydrogenase (NADP+): gdhA (PJJ26_12335).
* Glutaryl-CoA <=> Crotonoyl-CoA. Glutaryl-CoA + Electron-transferring flavoprotein <=> Crotonoyl-CoA + Reduced electron-transferring flavoprotein + CO2 (R02488, EC 1.3.8.6). Catalysed by glutaryl-CoA dehydrogenase: PJJ26_01200.
* Glycine <=> L-Serine. 5,10-Methylenetetrahydrofolate + Glycine + H2O <=> Tetrahydrofolate + L-Serine (R00945, EC 2.1.2.1). Catalysed by glycine hydroxymethyltransferase: PJJ26_06265.
* 2-Phospho-D-glycerate <=> Phosphoenolpyruvate. 2-Phospho-D-glycerate <=> Phosphoenolpyruvate + H2O (R00658, EC 4.2.1.11). Catalysed by enolase 1/2/3: eno (PJJ26_04440).
* (3S)-3-Hydroxyadipyl-CoA <=> 3-Oxoadipyl-CoA. (3S)-3-Hydroxyadipyl-CoA + NAD+ <=> 3-Oxoadipyl-CoA + NADH + H+ (R06941, EC 1.1.1.157). Catalysed by 3-hydroxybutyryl-CoA dehydrogenase: PJJ26_05915.
* 3-Oxoadipyl-CoA <=> Succinyl-CoA. Succinyl-CoA + Acetyl-CoA <=> CoA + 3-Oxoadipyl-CoA (R00829, EC 2.3.1.16). Catalysed by acetyl-CoA acyltransferase: PJJ26_10265.
* Acetate <=> Acetyl-CoA. ATP + Acetate + CoA <=> AMP + Diphosphate + Acetyl-CoA (R00235, EC 6.2.1.1). Catalysed by acetyl-CoA synthetase: acs (PJJ26_09300).
* 5,10-Methylenetetrahydrofolate <=> 5-Methyltetrahydrofolate. 5-Methyltetrahydrofolate + NAD+ <=> 5,10-Methylenetetrahydrofolate + NADH + H+ (R07168, EC 1.5.1.54). Catalysed by methylenetetrahydrofolate reductase (NADH): metF (PJJ26_05765).
* (2R)-3-Sulfolactate <=> 3-Sulfopyruvate. (2R)-3-Sulfolactate + NAD+ <=> 3-Sulfopyruvate + NADH + H+ (R07136, EC 1.1.1.37). Catalysed by malate dehydrogenase: mdh.
* L-Aspartate <=> 4-Phospho-L-aspartate. ATP + L-Aspartate <=> ADP + 4-Phospho-L-aspartate (R00480, EC 2.7.2.4). Catalysed by aspartate kinase: PJJ26_12520; bifunctional aspartokinase / homoserine dehydrogenase 1: thrA (PJJ26_05690), thrA (PJJ26_07385).
* 4-Phospho-L-aspartate <=> L-Aspartate 4-semialdehyde. L-Aspartate 4-semialdehyde + Orthophosphate + NADP+ <=> 4-Phospho-L-aspartate + NADPH + H+ (R02291, EC 1.2.1.11). Catalysed by aspartate-semialdehyde dehydrogenase: PJJ26_00975.
* D-Fructose 6-phosphate <=> D-Fructose 1,6-bisphosphate. ATP + D-Fructose 6-phosphate <=> ADP + D-Fructose 1,6-bisphosphate (R00756, EC 2.7.1.11). Catalysed by 6-phosphofructokinase 1: pfkA (PJJ26_04285).
* Oxaloacetate <=> Phosphoenolpyruvate. ATP + Oxaloacetate <=> ADP + Phosphoenolpyruvate + CO2 (R00341, EC 4.1.1.49). Catalysed by phosphoenolpyruvate carboxykinase (ATP): pckA (PJJ26_11205).
* Sulfate <=> Adenylyl sulfate. ATP + Sulfate <=> Diphosphate + Adenylyl sulfate (R00529, EC 2.7.7.4). Catalysed by sulfate adenylyltransferase subunit 1: PJJ26_05720; sulfate adenylyltransferase subunit 2: cysD (PJJ26_05715).
* Nitrite <=> Ammonia. Ammonia + 2 H2O + 6 Ferricytochrome c <=> Nitrite + 6 Ferrocytochrome c + 6 H+ (R05712, EC 1.7.2.2). Catalysed by cytochrome c nitrite reductase small subunit: nrfH (PJJ26_06710).
* (Z)-But-2-ene-1,2,3-tricarboxylate <=> (2S,3R)-3-Hydroxybutane-1,2,3-tricarboxylate. (2S,3R)-3-Hydroxybutane-1,2,3-tricarboxylate <=> (Z)-But-2-ene-1,2,3-tricarboxylate + H2O (R04425, EC 4.2.1.99). Catalysed by aconitate hydratase 2 / 2-methylisocitrate dehydratase: PJJ26_06155; aconitate hydratase A / 2-methylisocitrate dehydratase: PJJ26_06160.
* Acetaldehyde <=> Acetate. Acetaldehyde + NAD+ + H2O <=> Acetate + NADH + H+ (R00710, EC 1.2.1.3). Catalysed by aldehyde dehydrogenase (NAD+): PJJ26_01945.
* Fumarate + Acetoacetate <=> 4-Fumarylacetoacetate. Acetoacetate + Fumarate <=> 4-Fumarylacetoacetate + H2O (R01364, EC 3.7.1.2). Catalysed by fumarylacetoacetase: fahA (PJJ26_06260).
* Pyruvate <=> Phosphoenolpyruvate. ATP + Pyruvate <=> ADP + Phosphoenolpyruvate (R00200, EC 2.7.1.40). Catalysed by pyruvate kinase: pyk (PJJ26_12010).
* Pyruvate <=> Acetyl-CoA. Pyruvate + CoA + NAD+ <=> Acetyl-CoA + CO2 + NADH + H+ (R00209, EC 1.2.1.104). Catalysed by pyruvate dehydrogenase E1 component subunit alpha: pdhA (PJJ26_10685); pyruvate dehydrogenase E1 component subunit beta: PJJ26_12190; dihydrolipoyl dehydrogenase: lpdA (PJJ26_08665), lpdA (PJJ26_10955); pyruvate dehydrogenase E2 component (dihydrolipoyllysine-residue acetyltransferase): PJJ26_10690.
* (S)-3-Hydroxybutanoyl-CoA <=> Acetoacetyl-CoA. (S)-3-Hydroxybutanoyl-CoA + NADP+ <=> Acetoacetyl-CoA + NADPH + H+ (R01976, EC 1.1.1.157). Catalysed by 3-hydroxybutyryl-CoA dehydrogenase: PJJ26_05915.
* 2-Oxoglutarate <=> Succinyl-CoA. 2-Oxoglutarate + CoA + NAD+ <=> Succinyl-CoA + CO2 + NADH + H+ (R08549, EC 1.2.1.105). Catalysed by 2-oxoglutarate dehydrogenase E1 component: PJJ26_01935; dihydrolipoyl dehydrogenase: lpdA; 2-oxoglutarate dehydrogenase E2 component (dihydrolipoamide succinyltransferase): odhB (PJJ26_01940), PJJ26_04900.
* L-Glutamate <=> L-Glutamyl-tRNA(Glu). tRNA(Glu) + L-Glutamate + ATP <=> L-Glutamyl-tRNA(Glu) + Diphosphate + AMP (R05578, EC 6.1.1.17). Catalysed by glutamyl-tRNA synthetase: gltX (PJJ26_00740).
* L-Glutamyl-tRNA(Glu) <=> (S)-4-Amino-5-oxopentanoate. L-Glutamyl-tRNA(Glu) + NADPH + H+ <=> (S)-4-Amino-5-oxopentanoate + tRNA(Glu) + NADP+ (R04109, EC 1.2.1.70). Catalysed by glutamyl-tRNA reductase: hemA (PJJ26_04860).
* (S)-4-Amino-5-oxopentanoate <=> 5-Aminolevulinate. 5-Aminolevulinate <=> (S)-4-Amino-5-oxopentanoate (R02272, EC 5.4.3.8). Catalysed by glutamate-1-semialdehyde 2,1-aminomutase: hemL (PJJ26_04875).
* 5-Aminolevulinate <=> Porphobilinogen. 2 5-Aminolevulinate <=> Porphobilinogen + 2 H2O (R00036, EC 4.2.1.24). Catalysed by porphobilinogen synthase: hemB (PJJ26_04870).
* Porphobilinogen <=> Hydroxymethylbilane. 4 Porphobilinogen + H2O <=> Hydroxymethylbilane + 4 Ammonia (R00084, EC 2.5.1.61). Catalysed by hydroxymethylbilane synthase: hemC (PJJ26_04865).
* Hydroxymethylbilane <=> Uroporphyrinogen III. Hydroxymethylbilane <=> Uroporphyrinogen III + H2O (R03165, EC 4.2.1.75). Catalysed by uroporphyrinogen-III synthase: PJJ26_01530.
* Uroporphyrinogen III <=> Precorrin 2. 2 S-Adenosyl-L-methionine + Uroporphyrinogen III <=> 2 S-Adenosyl-L-homocysteine + Precorrin 2 (R03194, EC 2.1.1.107). Catalysed by uroporphyrin-III C-methyltransferase: cobA (PJJ26_05730).
* 3-Phospho-D-glycerate <=> 3-Phosphonooxypyruvate. 3-Phospho-D-glycerate + NAD+ <=> 3-Phosphonooxypyruvate + NADH + H+ (R01513, EC 1.1.1.95). Catalysed by D-3-phosphoglycerate dehydrogenase / 2-oxoglutarate reductase: PJJ26_01880.
* L-Serine <=> 5,10-Methylenetetrahydromethanopterin. L-Serine + 5,6,7,8-Tetrahydromethanopterin <=> 5,10-Methylenetetrahydromethanopterin + Glycine + H2O (R09099, EC 2.1.2.1). Catalysed by glycine hydroxymethyltransferase: PJJ26_06265.
* 2-Phospho-D-glycerate <=> 3-Phospho-D-glycerate (R01518, EC 5.4.2.12). Catalysed by 2,3-bisphosphoglycerate-independent phosphoglycerate mutase: gpmI (PJJ26_02355).
* alpha-D-Glucose 6-phosphate <=> beta-D-Fructose 6-phosphate (R02740, EC 5.3.1.9). Catalysed by glucose-6-phosphate isomerase: pgi.
* Homogentisate <=> 4-Maleylacetoacetate. Homogentisate + Oxygen <=> 4-Maleylacetoacetate (R02519, EC 1.13.11.5). Catalysed by homogentisate 1,2-dioxygenase: PJJ26_01295.
* L-Aspartate 4-semialdehyde <=> (2S,4S)-4-Hydroxy-2,3,4,5-tetrahydrodipicolinate. L-Aspartate 4-semialdehyde + Pyruvate <=> (2S,4S)-4-Hydroxy-2,3,4,5-tetrahydrodipicolinate + H2O (R10147, EC 4.3.3.7). Catalysed by 4-hydroxy-tetrahydrodipicolinate synthase: dapA (PJJ26_07690).
* 3-Hydroxypimeloyl-CoA <=> 3-Oxopimeloyl-CoA. 3-Hydroxypimeloyl-CoA + NAD+ <=> 3-Oxopimeloyl-CoA + NADH + H+ (R05305, EC 1.1.1.35). Catalysed by 3-hydroxyacyl-CoA dehydrogenase: PJJ26_10260.
* 3-Oxopimeloyl-CoA <=> Glutaryl-CoA. 3-Oxopimeloyl-CoA + CoA <=> Glutaryl-CoA + Acetyl-CoA (R05586, EC 2.3.1.16). Catalysed by acetyl-CoA acyltransferase: PJJ26_10265.
* Ammonia <=> L-Glutamine. ATP + L-Glutamate + Ammonia <=> ADP + Orthophosphate + L-Glutamine (R00253, EC 6.3.1.2). Catalysed by glutamine synthetase: PJJ26_10305, PJJ26_10310.
* Thiosulfate <=> Sulfite. Thiosulfate + Cyanide ion <=> Sulfite + Thiocyanate (R01931, EC 2.8.1.1). Catalysed by thiosulfate sulfurtransferase: PJJ26_02370.
* UDP-glucose <=> UDP-glucuronate. UDP-glucose + H2O + 2 NAD+ <=> UDP-glucuronate + 2 NADH + 2 H+ (R00286, EC 1.1.1.22). Catalysed by UDPglucose 6-dehydrogenase: PJJ26_02995.
* D-Fructose 1-phosphate <=> Glycerone phosphate. D-Fructose 1-phosphate <=> Glycerone phosphate + D-Glyceraldehyde (R02568, EC 4.1.2.13). Catalysed by fructose-bisphosphate aldolase, class II: fbaA.
* L-Homoserine <=> O-Phospho-L-homoserine. ATP + L-Homoserine <=> ADP + O-Phospho-L-homoserine (R01771, EC 2.7.1.39). Catalysed by homoserine kinase: PJJ26_07390.
* O-Phospho-L-homoserine <=> L-Threonine. O-Phospho-L-homoserine + H2O <=> L-Threonine + Orthophosphate (R01466, EC 4.2.3.1). Catalysed by threonine synthase: thrC (PJJ26_07395).
* L-Homoserine <=> L-Aspartate 4-semialdehyde. L-Homoserine + NAD+ <=> L-Aspartate 4-semialdehyde + NADH + H+ (R01773, EC 1.1.1.3). Catalysed by bifunctional aspartokinase / homoserine dehydrogenase 1: thrA.
* L-Homoserine <=> L-Aspartate 4-semialdehyde. L-Homoserine + NADP+ <=> L-Aspartate 4-semialdehyde + NADPH + H+ (R01775, EC 1.1.1.3). Catalysed by bifunctional aspartokinase / homoserine dehydrogenase 1: thrA.
* meso-2,6-Diaminoheptanedioate <=> L-Lysine. meso-2,6-Diaminoheptanedioate <=> L-Lysine + CO2 (R00451, EC 4.1.1.20). Catalysed by diaminopimelate decarboxylase: lysA (PJJ26_05875).
* D-Allose 6-phosphate <=> D-Allulose 6-phosphate (R09030, EC 5.3.1.6). Catalysed by ribose 5-phosphate isomerase B: rpiB.
* 3-Hydroxy-3-(4-methylpent-3-en-1-yl)glutaryl-CoA <=> 7-Methyl-3-oxo-6-octenoyl-CoA. 3-Hydroxy-3-(4-methylpent-3-en-1-yl)glutaryl-CoA <=> 7-Methyl-3-oxo-6-octenoyl-CoA + Acetate (R08090, EC 4.1.3.4). Catalysed by hydroxymethylglutaryl-CoA lyase: PJJ26_06900.
* 7-Methyl-3-oxo-6-octenoyl-CoA <=> 5-Methylhex-4-enoyl-CoA + Acetyl-CoA. 7-Methyl-3-oxo-6-octenoyl-CoA + CoA <=> 5-Methylhex-4-enoyl-CoA + Acetyl-CoA (R08091, EC 2.3.1.16). Catalysed by acetyl-CoA acyltransferase: PJJ26_10265.
* 5-Methyl-3-oxo-4-hexenoyl-CoA <=> 3-Methylcrotonyl-CoA. 5-Methyl-3-oxo-4-hexenoyl-CoA + CoA <=> 3-Methylcrotonyl-CoA + Acetyl-CoA (R08095, EC 2.3.1.16). Catalysed by acetyl-CoA acyltransferase: PJJ26_10265.
* O-Phospho-L-serine <=> 3-Phosphonooxypyruvate. O-Phospho-L-serine + 2-Oxoglutarate <=> 3-Phosphonooxypyruvate + L-Glutamate (R04173, EC 2.6.1.52). Catalysed by phosphoserine aminotransferase: serC (PJJ26_07440).
* 2,3,4,5-Tetrahydrodipicolinate <=> (2S,4S)-4-Hydroxy-2,3,4,5-tetrahydrodipicolinate. 2,3,4,5-Tetrahydrodipicolinate + NAD+ + H2O <=> (2S,4S)-4-Hydroxy-2,3,4,5-tetrahydrodipicolinate + NADH + H+ (R04198, EC 1.17.1.8). Catalysed by 4-hydroxy-tetrahydrodipicolinate reductase: dapB (PJJ26_03695).
* 2,3,4,5-Tetrahydrodipicolinate <=> (2S,4S)-4-Hydroxy-2,3,4,5-tetrahydrodipicolinate. 2,3,4,5-Tetrahydrodipicolinate + NADP+ + H2O <=> (2S,4S)-4-Hydroxy-2,3,4,5-tetrahydrodipicolinate + NADPH + H+ (R04199, EC 1.17.1.8). Catalysed by 4-hydroxy-tetrahydrodipicolinate reductase: dapB.
* 2,3,4,5-Tetrahydrodipicolinate <=> N-Succinyl-2-L-amino-6-oxoheptanedioate. Succinyl-CoA + 2,3,4,5-Tetrahydrodipicolinate + H2O <=> CoA + N-Succinyl-2-L-amino-6-oxoheptanedioate (R04365, EC 2.3.1.117). Catalysed by 2,3,4,5-tetrahydropyridine-2,6-dicarboxylate N-succinyltransferase: PJJ26_05190.
* Chloroacetaldehyde <=> Chloroacetic acid. Chloroacetaldehyde + NAD+ + H2O <=> Chloroacetic acid + NADH + H+ (R05286, EC 1.2.1.3). Catalysed by aldehyde dehydrogenase (NAD+): PJJ26_01945.
* trans-3-Chloroallyl aldehyde <=> trans-3-Chloroacrylic acid. trans-3-Chloroallyl aldehyde + H2O <=> trans-3-Chloroacrylic acid + 2 H+ (R05237, EC 1.2.1.3). Catalysed by aldehyde dehydrogenase (NAD+): PJJ26_01945.
* cis-3-Chloroallyl aldehyde <=> cis-3-Chloroacrylic acid. cis-3-Chloroallyl aldehyde + H2O <=> cis-3-Chloroacrylic acid + 2 H+ (R05238, EC 1.2.1.3). Catalysed by aldehyde dehydrogenase (NAD+): PJJ26_01945.
* Benzoylacetyl-CoA <=> Benzoyl-CoA. Benzoylacetyl-CoA + CoA <=> Benzoyl-CoA + Acetyl-CoA (R05506, EC 2.3.1.16). Catalysed by acetyl-CoA acyltransferase: PJJ26_10265.
* 3,24-Dioxocholest-4-en-26-oyl-CoA <=> 3-Oxochol-4-en-24-oyl-CoA. 3,24-Dioxocholest-4-en-26-oyl-CoA + CoA <=> 3-Oxochol-4-en-24-oyl-CoA + Propanoyl-CoA (R13467, EC 2.3.1.16). Catalysed by acetyl-CoA acyltransferase: PJJ26_10265.
* 3,22-Dioxochol-4-en-24-oyl-CoA <=> 3-Oxopregnene-20-carboxyl-CoA. 3,22-Dioxochol-4-en-24-oyl-CoA + CoA <=> 3-Oxopregnene-20-carboxyl-CoA + Acetyl-CoA (R13471, EC 2.3.1.16). Catalysed by acetyl-CoA acyltransferase: PJJ26_10265.
* 3-[(3aS,4S,5R,7aS)-5-Hydroxy-7a-methyl-1-oxooctahydro-1H-inden-4-yl]-3-oxopropanoyl-CoA <=> (3aS,4S,5R,7aS)-5-Hydroxy-7a-methyl-1-oxooctahydro-1H-indene-4-carboxyl-CoA + Acetyl-CoA. 3-[(3aS,4S,5R,7aS)-5-Hydroxy-7a-methyl-1-oxooctahydro-1H-inden-4-yl]-3-oxopropanoyl-CoA + CoA <=> (3aS,4S,5R,7aS)-5-Hydroxy-7a-methyl-1-oxooctahydro-1H-indene-4-carboxyl-CoA + Acetyl-CoA (R13479, EC 2.3.1.16). Catalysed by acetyl-CoA acyltransferase: PJJ26_10265.
* 9-Carboxy-6-methyl-3,7-dioxononanoyl-CoA <=> 7-Carboxy-4-methyl-5-oxoheptanoyl-CoA. 9-Carboxy-6-methyl-3,7-dioxononanoyl-CoA + CoA <=> 7-Carboxy-4-methyl-5-oxoheptanoyl-CoA + Acetyl-CoA (R13483, EC 2.3.1.16). Catalysed by acetyl-CoA acyltransferase: PJJ26_10265.

Other genes on the map:
* PJJ26_01080: ferredoxin, 2Fe-2S [K04755]

Modules complete in this genome:
* Pentose phosphate pathway, non-oxidative phase, fructose-6P => ribose-5P (M00007)
* Phosphate acetyltransferase-acetate kinase pathway, acetyl-CoA => acetate (M00579)
